Streptomycin biosynthesis in an organism or community that the file does not name
Subsystem of Bacteroidota (hariszaf/metabolic_toy_model), a genome-scale metabolic model of an organism or community that the file does not name. It holds 5 reactions and 9 genes.
The model file names no subsystems; reactions are grouped by the subsystem or pathway that their identifiers have in BiGG, VMH, KEGG or MetaCyc, so a group may be only a fragment of its pathway.

1. dTTP:alpha-D-glucose-1-phosphate thymidylyltransferase, EC 2.7.7.24
   Glucose-1-phosphate + TTP => PPi + dTDPglucose  (cytosol)
   Genes: ENSB:EqjY4z6oTxyvFH9 or ENSB:YWWMc-3GqldLG_w or ENSB:dFkhP3oRib0pB5t

2. dTDPglucose 4,6-hydro-lyase, EC 4.2.1.46
   dTDPglucose => H2O + dTDP-4-oxo-6-deoxy-D-glucose  (cytosol)
   Genes: ENSB:aOYK8Qi-iBuGBK-

3. dTDP-4-dehydro-6-deoxy-D-glucose 3,5-epimerase, EC 5.1.3.13
   dTDP-4-oxo-6-deoxy-D-glucose <=> dTDP-4-oxo-L-rhamnose  (cytosol)
   Genes: ENSB:SX1WEc4ueYUx4xn or ENSB:2vJ7LtxOY8LuGsL

4. dTDP-6-deoxy-L-mannose:NADP+ 4-oxidoreductase, EC 1.1.1.133
   NADP + dTDP-rhamnose <=> NADPH + H+ + dTDP-4-oxo-L-rhamnose  (cytosol)
   Genes: ENSB:zq8VaXxTnDyKBca or ENSB:VM6ItO_ppyPGv5b

5. 1D-myo-Inositol 3-phosphate phosphohydrolase, EC 3.1.3.25
   H2O + Inositol 3-phosphate => Phosphate + L-Inositol  (cytosol)
   Genes: ENSB:oOjqq7Te0Bh1vKi

Genes: ENSB:SX1WEc4ueYUx4xn, ENSB:2vJ7LtxOY8LuGsL, ENSB:aOYK8Qi-iBuGBK-, ENSB:EqjY4z6oTxyvFH9, ENSB:YWWMc-3GqldLG_w, ENSB:dFkhP3oRib0pB5t, ENSB:oOjqq7Te0Bh1vKi, ENSB:zq8VaXxTnDyKBca, ENSB:VM6ItO_ppyPGv5b